A KEGG organism pathway
Organism: Mycobacterium avium subsp. paratuberculosis E1 (Prokaryotes > Bacteria > Actinomycetota > Mycobacterium)
Genes are placed on KEGG's reference pathway by orthology. The organism may not use every step.

## Reactions
- L-4-Hydroxyphenylglycine + L-Arginine + L-Serine => Nocardicin G. 5 ATP + 3 L-4-Hydroxyphenylglycine + L-Arginine + L-Serine + H2O <=> 5 AMP + 5 Diphosphate + Nocardicin G + L-4-Hydroxyphenylglycyl-L-arginine (R10880). Catalysed by MbtH protein: RC58_08255, RC58_09775.
- L-Aspartate => 4-Phospho-L-aspartate. ATP + L-Aspartate <=> ADP + 4-Phospho-L-aspartate (R00480, EC 2.7.2.4). Catalysed by aspartate kinase: RC58_17685.
- Sulfate => Adenylyl sulfate. ATP + Sulfate <=> Diphosphate + Adenylyl sulfate (R00529, EC 2.7.7.4). Catalysed by bifunctional enzyme CysN/CysC: RC58_06620; sulfate adenylyltransferase subunit 2: RC58_06615; sulfate adenylyltransferase: RC58_06040.
- Pyruvate + L-Aspartate 4-semialdehyde => (2S,4S)-4-Hydroxy-2,3,4,5-tetrahydrodipicolinate. L-Aspartate 4-semialdehyde + Pyruvate <=> (2S,4S)-4-Hydroxy-2,3,4,5-tetrahydrodipicolinate + H2O (R10147, EC 4.3.3.7). Catalysed by 4-hydroxy-tetrahydrodipicolinate synthase: RC58_04640, RC58_07095, RC58_13865.
- (2S,4S)-4-Hydroxy-2,3,4,5-tetrahydrodipicolinate => 2,3,4,5-Tetrahydrodipicolinate. 2,3,4,5-Tetrahydrodipicolinate + NAD+ + H2O <=> (2S,4S)-4-Hydroxy-2,3,4,5-tetrahydrodipicolinate + NADH + H+ (R04198, EC 1.17.1.8). Catalysed by 4-hydroxy-tetrahydrodipicolinate reductase: RC58_04550, RC58_04565.
- (2S,4S)-4-Hydroxy-2,3,4,5-tetrahydrodipicolinate => 2,3,4,5-Tetrahydrodipicolinate. 2,3,4,5-Tetrahydrodipicolinate + NADP+ + H2O <=> (2S,4S)-4-Hydroxy-2,3,4,5-tetrahydrodipicolinate + NADPH + H+ (R04199, EC 1.17.1.8). Catalysed by 4-hydroxy-tetrahydrodipicolinate reductase: RC58_04550, RC58_04565.

## Other genes on the map
- RC58_17690: aspartate-semialdehyde dehydrogenase [K00133; EC 1.2.1.11]

The pathway described above: Monobactam biosynthesis - Mycobacterium avium subsp. paratuberculosis E1
KEGG pathway mavi00261
Class: Metabolism > Biosynthesis of other secondary metabolites
